Leptolyngbya_sp.O-77 (paromita98/RECONSTRUCTION-OF-GENOME-SCALE-METABOLIC-MODEL): L-tryptophan degradation X (mammalian, via tryptamine)
Organism: an organism or community that the file does not name
42 reactions and 13 genes.

reaction | equation | compartment | EC | gene rule | PMID
2,5-dioxopentanoate:NADP+ 5-oxidoreductase | H2O + NADP + 2,5-Dioxopentanoate <=> 2 H+ + 2-Oxoglutarate + NADPH | cytosol | 1.2.1.26 | NZ_AP017367_1_1610147_1608759 or NZ_AP017367_1_2937659_2939098 or NZ_AP017367_1_3377048_3378463 or NZ_AP017367_1_3406301_3404772 or NZ_AP017367_1_834829_833447 | -
Acetaldehyde:NAD+ oxidoreductase | H2O + NAD + Acetaldehyde => 2 H+ + NADH + Acetate | cytosol | 1.2.1.5 | NZ_AP017367_1_1610147_1608759 or NZ_AP017367_1_2937653_2939086 or NZ_AP017367_1_3377051_3378466 or NZ_AP017367_1_3406301_3404772 or NZ_AP017367_1_834829_833447 | -
3-aminopropanal:NAD+ oxidoreductase | 2 H+ + NADH + beta-Alanine <=> H2O + NAD + 3-Aminopropanal | cytosol | 1.2.1.5 | NZ_AP017367_1_1610147_1608759 or NZ_AP017367_1_2937653_2939086 or NZ_AP017367_1_3377051_3378466 or NZ_AP017367_1_3406301_3404772 or NZ_AP017367_1_834844_833453 | -
D-Glyceraldehyde:NAD+ oxidoreductase | H2O + NAD + D-Glyceraldehyde => 2 H+ + NADH + Glycerate | cytosol | 1.2.1.3, 1.1.1.70 | NZ_AP017367_1_1610147_1608759 or NZ_AP017367_1_2937653_2939086 or NZ_AP017367_1_3377048_3378463 or NZ_AP017367_1_3406301_3404772 or NZ_AP017367_1_834829_833447 | -
4-Aminobutyraldehyde:NAD+ oxidoreductase | H2O + NADP + 4-Aminobutanal => 2 H+ + NADPH + GABA | cytosol | 1.2.1.3, 1.1.1.70 | NZ_AP017367_1_1610147_1608759 or NZ_AP017367_1_2937653_2939086 or NZ_AP017367_1_3377048_3378463 or NZ_AP017367_1_3406301_3404772 or NZ_AP017367_1_834829_833447 | -
Tryptamine:oxygen oxidoreductase(deaminating)(flavin-containing) | H2O + O2 + Tryptamine => NH3 + H2O2 + Indoleacetaldehyde | cytosol | 1.4.3.22 | NZ_AP017367_1_2337807_2335879 or NZ_AP017367_1_3913643_3914974 | -
Indole-3-acetaldehyde:NAD+ oxidoreductase | H2O + NAD + Indoleacetaldehyde <=> 2 H+ + NADH + Indoleacetate | cytosol | 1.2.1.3, 1.1.1.70 | NZ_AP017367_1_1610147_1608759 or NZ_AP017367_1_2937653_2939086 or NZ_AP017367_1_3377048_3378463 or NZ_AP017367_1_3406301_3404772 or NZ_AP017367_1_834829_833447 | -
indole-3-ethanol:NADP+ oxidoreductase | NADP + Tryptophol <=> H+ + NADPH + Indoleacetaldehyde | cytosol | 1.1.1.2 | NZ_AP017367_1_4647411_4644808 | -
Tyramine:oxygen oxidoreductase(deaminating)(flavin-containing) | H2O + O2 + Tyramine => NH3 + H2O2 + 4-Hydroxyphenylacetaldehyde | cytosol | 1.4.3.21, 1.4.3.4, 1.4.3.9 | NZ_AP017367_1_2337807_2335879 or NZ_AP017367_1_3913643_3914974 | -
Aminoacetone:oxygen oxidoreductase(deaminating)(flavin-containing) | H2O + O2 + Aminoacetone => NH3 + 2-Oxopropanal + H2O2 | cytosol | 1.4.3.21, 1.4.3.4, 1.4.3.9 | NZ_AP017367_1_2337807_2335879 or NZ_AP017367_1_3913643_3914974 | -
4-[(1R)-2-Amino-1-hydroxyethyl]-1,2-benzenediol:oxygen oxidoreductase(deaminating)(flavin-containing) | H2O + O2 + Arterenol => NH3 + H2O2 + 3,4-Dihydroxymandelaldehyde | cytosol | 1.4.3.21, 1.4.3.4, 1.4.3.9 | NZ_AP017367_1_2337807_2335879 or NZ_AP017367_1_3913643_3914974 | -
3,4-Dihydroxymandelaldehyde:NAD+ oxidoreductase | H2O + NAD + 3,4-Dihydroxymandelaldehyde <=> 2 H+ + NADH + Dihydroxymandelic acid | cytosol | 1.2.1.5 | NZ_AP017367_1_1610147_1608759 or NZ_AP017367_1_2937653_2939086 or NZ_AP017367_1_3377051_3378466 or NZ_AP017367_1_3406301_3404772 or NZ_AP017367_1_834829_833447 | -
4-aminobutanal:NAD+ 1-oxidoreductase | H2O + NAD + 4-Aminobutanal => 2 H+ + NADH + GABA | cytosol | 1.2.1.19, 1.5.1.35 | NZ_AP017367_1_1610147_1608759 or NZ_AP017367_1_2937653_2939086 or NZ_AP017367_1_3377048_3378463 or NZ_AP017367_1_3406301_3404772 or NZ_AP017367_1_834844_833453 | -
Phenethylamine:oxygen oxidoreductase (deaminating) | H2O + O2 + Phenethylamine => NH3 + H2O2 + alpha-Tolualdehyde | cytosol | 1.4.3.21, 1.4.3.4, 1.4.3.9 | NZ_AP017367_1_2337807_2335879 or NZ_AP017367_1_3913643_3914974 | -
5-Hydroxytryptamine:oxygen oxidoreductase(deaminating)(flavin-containing) | H2O + O2 + Serotonin => NH3 + H2O2 + 5-Hydroxyindoleacetaldehyde | cytosol | 1.4.3.21, 1.4.3.4, 1.4.3.9 | NZ_AP017367_1_2337807_2335879 or NZ_AP017367_1_3913643_3914974 | -
5-Hydroxyindoleacetaldehyde:NAD+ oxidoreductase | H2O + NAD + 5-Hydroxyindoleacetaldehyde <=> 2 H+ + NADH + 5-Hydroxyindoleacetate | cytosol | 1.2.1.3, 1.1.1.70 | NZ_AP017367_1_1610147_1608759 or NZ_AP017367_1_2937653_2939086 or NZ_AP017367_1_3377048_3378463 or NZ_AP017367_1_3406301_3404772 or NZ_AP017367_1_834829_833447 | -
4-[(1R)-1-Hydroxy-2-(methylamino)ethyl]-1,2-benzenediol:oxygen oxidoreductase(deaminating)(flavin-containing) | H2O + O2 + L-Adrenaline => H2O2 + Methanamine + 3,4-Dihydroxymandelaldehyde | cytosol | 1.4.3.21, 1.4.3.4, 1.4.3.9 | NZ_AP017367_1_2337807_2335879 or NZ_AP017367_1_3913643_3914974 | -
2-Propyn-1-al:NAD+ oxidoreductase | H2O + NAD + 2-Propyn-1-al <=> 2 H+ + NADH + Propynoate | cytosol | 1.2.1.3, 1.1.1.70 | NZ_AP017367_1_1610147_1608759 or NZ_AP017367_1_2937653_2939086 or NZ_AP017367_1_3377048_3378463 or NZ_AP017367_1_3406301_3404772 or NZ_AP017367_1_834829_833447 | -
D-Glucuronolactone:NAD+ oxidoreductase | 2 H2O + NAD + Glucurone => 3 H+ + NADH + D-Glucarate | cytosol | 1.2.1.3, 1.1.1.70 | NZ_AP017367_1_1610147_1608759 or NZ_AP017367_1_2937653_2939086 or NZ_AP017367_1_3377048_3378463 or NZ_AP017367_1_3406301_3404772 or NZ_AP017367_1_834829_833447 | -
4-Trimethylammoniobutanal:NAD+ 1-oxidoreductase | H2O + NAD + 4-Trimethylammoniobutanal <=> 2 H+ + NADH + gamma-butyrobetaine | cytosol | 1.2.1.47 | NZ_AP017367_1_1610186_1608744 or NZ_AP017367_1_2937653_2939086 or NZ_AP017367_1_3377036_3378457 or NZ_AP017367_1_3406301_3404772 or NZ_AP017367_1_834829_833447 | -
(S)-Methylmalonate semialdehyde:NAD+ oxidoreductase | H2O + NAD + 3-Oxo-2-methylpropanoate <=> 2 H+ + NADH + Methylmalonate | cytosol | 1.2.1.3, 1.1.1.70 | NZ_AP017367_1_1610147_1608759 or NZ_AP017367_1_2937653_2939086 or NZ_AP017367_1_3377048_3378463 or NZ_AP017367_1_3406301_3404772 or NZ_AP017367_1_834829_833447 | -
N-Acetylputrescine:oxygen oxidoreductase(deaminating)(flavin-containing) | H2O + O2 + N-Acetylputrescine => NH3 + H2O2 + N4-Acetylaminobutanal | cytosol | 1.4.3.21, 1.4.3.4, 1.4.3.9 | NZ_AP017367_1_2337807_2335879 or NZ_AP017367_1_3913643_3914974 | -
N4-Acetylaminobutanal:NAD+ oxidoreductase | H2O + NAD + N4-Acetylaminobutanal <=> 2 H+ + NADH + 4-Acetamidobutanoate | cytosol | 1.2.1.3, 1.1.1.70 | NZ_AP017367_1_1610147_1608759 or NZ_AP017367_1_2937653_2939086 or NZ_AP017367_1_3377048_3378463 or NZ_AP017367_1_3406301_3404772 or NZ_AP017367_1_834829_833447 | -
Imidazole acetaldehyde:NAD+ oxidoreductase | H2O + NAD + Imidazole acetaldehyde <=> 2 H+ + NADH + 4-Imidazoleacetate | cytosol | 1.2.1.3, 1.1.1.70 | NZ_AP017367_1_1610147_1608759 or NZ_AP017367_1_2937653_2939086 or NZ_AP017367_1_3377048_3378463 or NZ_AP017367_1_3406301_3404772 or NZ_AP017367_1_834829_833447 | -
4-(2-Aminoethyl)-1,2-benzenediol:oxygen oxidoreductase(deaminating)(flavin-containing) | H2O + O2 + Dopamine => NH3 + H2O2 + Protocatechuatealdehyde | cytosol | 1.4.3.21, 1.4.3.4, 1.4.3.9 | NZ_AP017367_1_2337807_2335879 or NZ_AP017367_1_3913643_3914974 | -
3,4-Dihydroxyphenylacetaldehyde:NAD+ oxidoreductase | H2O + NAD + Protocatechuatealdehyde <=> 2 H+ + NADH + Homoprotocatechuate | cytosol | 1.2.1.5 | NZ_AP017367_1_1610147_1608759 or NZ_AP017367_1_2937653_2939086 or NZ_AP017367_1_3377051_3378466 or NZ_AP017367_1_3406301_3404772 or NZ_AP017367_1_834844_833453 | -
3alpha,7alpha-Dihydroxy-5beta-cholestan-26-al:NAD+ oxidoreductase | H2O + NAD + 3alpha,7alpha-Dihydroxy-5beta-cholestan-26-al <=> 2 H+ + NADH + 3alpha,7alpha-Dihydroxy-5beta-cholestanate | cytosol | 1.2.1.3, 1.1.1.70 | NZ_AP017367_1_1610147_1608759 or NZ_AP017367_1_2937653_2939086 or NZ_AP017367_1_3377048_3378463 or NZ_AP017367_1_3406301_3404772 or NZ_AP017367_1_834829_833447 | -
N-Methylhistamine:oxygen oxidoreductase (deaminating) (copper-containing) | H2O + O2 + 3-Methylhistamine => NH3 + H2O2 + Methylimidazoleacetaldehyde | cytosol | 1.4.3.21, 1.4.3.4, 1.4.3.9 | NZ_AP017367_1_2337807_2335879 or NZ_AP017367_1_3913643_3914974 | -
3-Methoxytyramine:oxygen oxidoreductase (deaminating) (copper-containing) | H2O + O2 + 3-Methoxytyramine => NH3 + H2O2 + 3-Methoxy-4-hydroxyphenylacetaldehyde | cytosol | 1.4.3.21, 1.4.3.4, 1.4.3.9 | NZ_AP017367_1_2337807_2335879 or NZ_AP017367_1_3913643_3914974 | -
L-Normetanephrine:oxygen oxidoreductase (deaminating) (copper-containing) | H2O + O2 + L-Normetanephrine => NH3 + H2O2 + 3-Methoxy-4-hydroxyphenylglycolaldehyde | cytosol | 1.4.3.21, 1.4.3.4, 1.4.3.9 | NZ_AP017367_1_2337807_2335879 or NZ_AP017367_1_3913643_3914974 | -
3-Methoxy-4-hydroxyphenylglycolaldehyde:NAD+ oxidoreductase | H2O + NAD + 3-Methoxy-4-hydroxyphenylglycolaldehyde <=> 2 H+ + NADH + Vanillylmandelic acid | cytosol | 1.2.1.5 | NZ_AP017367_1_1610147_1608759 or NZ_AP017367_1_2937653_2939086 or NZ_AP017367_1_3377051_3378466 or NZ_AP017367_1_3406301_3404772 or NZ_AP017367_1_834829_833447 | -
L-Metanephrine:oxygen oxidoreductase (deaminating) (flavin-containing) | H2O + O2 + L-Metanephrine => H2O2 + Methanamine + 3-Methoxy-4-hydroxyphenylglycolaldehyde | cytosol | 1.4.3.21, 1.4.3.4, 1.4.3.9 | NZ_AP017367_1_2337807_2335879 or NZ_AP017367_1_3913643_3914974 | -
3-Hydroxykynurenamine:oxygen oxidoreductase(deaminating)(flavin-containing) | O2 + 3-Hydroxykynurenamine => NH3 + H2O2 + Quinoline-4,8-diol | cytosol | 1.4.3.21, 1.4.3.4, 1.4.3.9 | NZ_AP017367_1_2337807_2335879 or NZ_AP017367_1_3913643_3914974 | -
5-Hydroxykynurenamine:oxygen oxidoreductase(deaminating)(flavin-containing) | O2 + 5-Hydroxykynurenamine => NH3 + H2O2 + Quinoline-4,6-diol | cytosol | 1.4.3.21, 1.4.3.4, 1.4.3.9 | NZ_AP017367_1_2337807_2335879 or NZ_AP017367_1_3913643_3914974 | -
Chloroacetaldehyde:NAD+ oxidoreductase | H2O + NAD + 2-Chloroethanal <=> 2 H+ + NADH + Chloroacetic acid | cytosol | 1.2.1.3, 1.1.1.70 | NZ_AP017367_1_1610147_1608759 or NZ_AP017367_1_2937653_2939086 or NZ_AP017367_1_3377048_3378463 or NZ_AP017367_1_3406301_3404772 or NZ_AP017367_1_834829_833447 | -
Aldehyde:NAD+ oxidoreductase | H2O + NAD + Perillaldehyde <=> 2 H+ + NADH + Perillic acid | cytosol | 1.2.1.3, 1.1.1.70 | NZ_AP017367_1_1610147_1608759 or NZ_AP017367_1_2937653_2939086 or NZ_AP017367_1_3377048_3378463 or NZ_AP017367_1_3406301_3404772 or NZ_AP017367_1_834829_833447 | -
1-octanal dehydrogenase (NAD+) | H2O + NAD + octanal <=> 2 H+ + NADH + octanoate | cytosol | 1.2.1.3, 1.1.1.70 | NZ_AP017367_1_1610147_1608759 or NZ_AP017367_1_2937653_2939086 or NZ_AP017367_1_3377048_3378463 or NZ_AP017367_1_3406301_3404772 or NZ_AP017367_1_834829_833447 | -
fatty aldehyde dehydrogenase | H2O + NAD + 1-Octanal <=> 2 H+ + NADH + octanoate | cytosol | 1.2.1.3, 1.1.1.70 | NZ_AP017367_1_1610147_1608759 or NZ_AP017367_1_2937653_2939086 or NZ_AP017367_1_3377048_3378463 or NZ_AP017367_1_3406301_3404772 or NZ_AP017367_1_834829_833447 | -
didemethylcitalopram:oxygen oxidoreductase(deaminating)(flavin-containing) | H2O + O2 + Didemethylcitalopram => NH3 + H2O2 + Citalopram aldehyde | cytosol | 1.4.3.21, 1.4.3.4, 1.4.3.9 | NZ_AP017367_1_2337807_2335879 or NZ_AP017367_1_3913643_3914974 | -
Citalopram:oxygen oxidoreductase(deaminating)(flavin-containing) | H2O + O2 + Citalopram => H2O2 + (CH3)2NH + Citalopram aldehyde | cytosol | 1.4.3.21, 1.4.3.4, 1.4.3.9 | NZ_AP017367_1_2337807_2335879 or NZ_AP017367_1_3913643_3914974 | -
Demethylcitalopram:oxygen oxidoreductase(deaminating)(flavin-containing) | H2O + O2 + Demethylcitalopram => H2O2 + Methanamine + Citalopram aldehyde | cytosol | 1.4.3.21, 1.4.3.4, 1.4.3.9 | NZ_AP017367_1_2337807_2335879 or NZ_AP017367_1_3913643_3914974 | -
3-Butyn-1-al:NAD+ oxidoreductase | H2O + NAD + 3-Butyn-1-al <=> 2 H+ + NADH + 3-Butynoate | cytosol | 1.2.1.3, 1.1.1.70 | NZ_AP017367_1_1610147_1608759 or NZ_AP017367_1_2937653_2939086 or NZ_AP017367_1_3377048_3378463 or NZ_AP017367_1_3406301_3404772 or NZ_AP017367_1_834829_833447 | -